A KEGG organism pathway
Organism: Parasaccharibacter sp. TMW 2.1888 (Prokaryotes > Bacteria > Alphaproteobacteria > Parasaccharibacter) (part 2 of 2)
Derived from the reference map by orthology, which does not show that the pathway is active here.

[Further reactions]
  Acetyl-CoA + Oxaloacetate <=> Citrate. Citrate + CoA <=> Acetyl-CoA + H2O + Oxaloacetate (R00351, EC 2.3.3.1). Catalysed by citrate synthase: DTQ13_06990.
  Citrate <=> cis-Aconitate. Citrate <=> cis-Aconitate + H2O (R01325, EC 4.2.1.3). Catalysed by aconitate hydratase A / 2-methylisocitrate dehydratase: acnA (DTQ13_06995).
  cis-Aconitate <=> Isocitrate. Isocitrate <=> cis-Aconitate + H2O (R01900, EC 4.2.1.3). Catalysed by aconitate hydratase A / 2-methylisocitrate dehydratase: acnA.
  L-Serine <=> O-Acetyl-L-serine. L-Serine + Acetyl-CoA <=> O-Acetyl-L-serine + CoA (R00586, EC 2.3.1.30). Catalysed by serine O-acetyltransferase: cysE (DTQ13_02290).
  L-Arogenate <=> L-Phenylalanine. L-Arogenate <=> L-Phenylalanine + H2O + CO2 (R00691, EC 4.2.1.51). Catalysed by prephenate dehydratase: DTQ13_08140.
  L-Glutamate + L-Cysteine => gamma-L-Glutamyl-L-cysteine. ATP + L-Glutamate + L-Cysteine <=> ADP + Orthophosphate + gamma-L-Glutamyl-L-cysteine (R00894, EC 6.3.2.2). Catalysed by glutamate---cysteine ligase: DTQ13_00380.
  trans,trans-Farnesyl diphosphate <=> di-trans,poly-cis-Undecaprenyl diphosphate. trans,trans-Farnesyl diphosphate + 8 Isopentenyl diphosphate <=> di-trans,poly-cis-Undecaprenyl diphosphate + 8 Diphosphate (R06447, EC 2.5.1.31). Catalysed by undecaprenyl diphosphate synthase: uppS (DTQ13_07470).
  trans,trans-Farnesyl diphosphate <=> all-trans-Octaprenyl diphosphate. trans,trans-Farnesyl diphosphate + 5 Isopentenyl diphosphate <=> all-trans-Octaprenyl diphosphate + 5 Diphosphate (R09248, EC 2.5.1.90). Catalysed by octaprenyl-diphosphate synthase: DTQ13_00320.
  Acyl-carrier protein + Malonyl-CoA <=> Malonyl-[acyl-carrier protein]. Malonyl-CoA + Acyl-carrier protein <=> CoA + Malonyl-[acyl-carrier protein] (R01626, EC 2.3.1.39). Catalysed by [acyl-carrier-protein] S-malonyltransferase: fabD (DTQ13_00140).
  Acetyl-CoA <=> Malonyl-CoA. ATP + Acetyl-CoA + HCO3- <=> ADP + Orthophosphate + Malonyl-CoA (R00742, EC 6.4.1.2). Catalysed by acetyl-CoA carboxylase, biotin carboxylase subunit: accC (DTQ13_06375); acetyl-CoA carboxylase carboxyl transferase subunit alpha: DTQ13_07380; acetyl-CoA carboxylase carboxyl transferase subunit beta: DTQ13_05530; acetyl-CoA carboxylase biotin carboxyl carrier protein: DTQ13_06370.
  Malonyl-CoA <=> Dodecanoyl-[acyl-carrier protein]. Malonyl-CoA + Acetyl-CoA <=> Dodecanoyl-[acyl-carrier protein] (R11671). Catalysed by 3-oxoacyl-[acyl-carrier protein] reductase: fabG (DTQ13_00135), DTQ13_07855; enoyl-[acyl-carrier protein] reductase I: DTQ13_00340; [acyl-carrier-protein] S-malonyltransferase: fabD.
  L-Aspartate <=> Oxaloacetate. L-Aspartate + 2-Oxoglutarate <=> Oxaloacetate + L-Glutamate (R00355, EC 2.6.1.1). Catalysed by aspartate aminotransferase: DTQ13_01235, DTQ13_01240.
  Pyruvate <=> Phosphoenolpyruvate. ATP + Pyruvate <=> ADP + Phosphoenolpyruvate (R00200, EC 2.7.1.40). Catalysed by pyruvate kinase: pyk (DTQ13_08035).
  Pyruvate <=> Acetyl-CoA. Pyruvate + CoA + NAD+ <=> Acetyl-CoA + CO2 + NADH + H+ (R00209, EC 1.2.1.104). Catalysed by pyruvate dehydrogenase E1 component subunit alpha: pdhA (DTQ13_08320); pyruvate dehydrogenase E1 component subunit beta: DTQ13_08325; dihydrolipoyl dehydrogenase: lpdA; pyruvate dehydrogenase E2 component (dihydrolipoyllysine-residue acetyltransferase): DTQ13_08330.
  Sinapyl alcohol <=> Syringyl lignin (R03919, EC 1.11.1.21). Catalysed by catalase-peroxidase: katG (DTQ13_05375).
  L-Tyrosine <=> 3-(4-Hydroxyphenyl)pyruvate. L-Tyrosine + 2-Oxoglutarate <=> 3-(4-Hydroxyphenyl)pyruvate + L-Glutamate (R00734, EC 2.6.1.1, 2.6.1.57, 2.6.1.9). Catalysed by aspartate aminotransferase: DTQ13_01235, DTQ13_01240; histidinol-phosphate aminotransferase: DTQ13_06880; aromatic-amino-acid transaminase: DTQ13_05545.
  Coniferyl alcohol <=> Guaiacyl lignin (R02596, EC 1.11.1.21). Catalysed by catalase-peroxidase: katG.
  4-Coumaryl alcohol <=> p-Hydroxyphenyl lignin (R04007, EC 1.11.1.21). Catalysed by catalase-peroxidase: katG.
  Dimethylallyl diphosphate <=> tRNA containing 6-isopentenyladenosine. Dimethylallyl diphosphate + tRNA adenine <=> Diphosphate + tRNA containing 6-isopentenyladenosine (R01122, EC 2.5.1.75). Catalysed by tRNA dimethylallyltransferase: DTQ13_04370.
  Dimethylallyl diphosphate <=> 1-Hydroxy-2-methyl-2-butenyl 4-diphosphate. Dimethylallyl diphosphate + 2 Oxidized ferredoxin + H2O <=> 1-Hydroxy-2-methyl-2-butenyl 4-diphosphate + 2 Reduced ferredoxin + 2 H+ (R08210, EC 1.17.7.4). Catalysed by 4-hydroxy-3-methylbut-2-en-1-yl diphosphate reductase: DTQ13_01180.
  Menaquinone <=> Menaquinol. Menaquinone + H+ + NADH <=> Menaquinol + NAD+ (R02964, EC 1.6.5.2). Catalysed by NAD(P)H dehydrogenase (quinone): DTQ13_04340.
  Phylloquinol <=> Phylloquinone. Phylloquinone + NADH + H+ <=> Phylloquinol + NAD+ (R03816, EC 1.6.5.2). Catalysed by NAD(P)H dehydrogenase (quinone): DTQ13_04340.
  (S)-2-Acetolactate <=> (R)-Acetoin. (S)-2-Acetolactate <=> (R)-Acetoin + CO2 (R02948, EC 4.1.1.5). Catalysed by acetolactate decarboxylase: budA (DTQ13_00975).
  2-Oxoglutarate <=> Succinyl-CoA. 2-Oxoglutarate + CoA + NAD+ <=> Succinyl-CoA + CO2 + NADH + H+ (R08549, EC 1.2.1.105). Catalysed by 2-oxoglutarate dehydrogenase E1 component: DTQ13_05575; dihydrolipoyl dehydrogenase: lpdA; 2-oxoglutarate dehydrogenase E2 component (dihydrolipoamide succinyltransferase): sucB (DTQ13_04300).
  L-Glutamate <=> 2-Oxoglutarate. 2 L-Glutamate + NADP+ <=> L-Glutamine + 2-Oxoglutarate + NADPH + H+ (R00114, EC 1.4.1.13). Catalysed by glutamate synthase (NADPH) large chain: DTQ13_07650; glutamate synthase (NADPH) small chain: DTQ13_07645.
  L-Glutamate <=> N-Acetyl-L-glutamate. Acetyl-CoA + L-Glutamate <=> CoA + N-Acetyl-L-glutamate (R00259, EC 2.3.1.1). Catalysed by glutamate N-acetyltransferase / amino-acid N-acetyltransferase: DTQ13_06780.
  N-Acetyl-L-glutamate <=> N-Acetyl-L-glutamate 5-phosphate. ATP + N-Acetyl-L-glutamate <=> ADP + N-Acetyl-L-glutamate 5-phosphate (R02649, EC 2.7.2.8). Catalysed by acetylglutamate kinase: argB (DTQ13_07550).
  Uroporphyrinogen I <=> Coproporphyrinogen I. Uroporphyrinogen I <=> Coproporphyrinogen I + 4 CO2 (R04972, EC 4.1.1.37). Catalysed by uroporphyrinogen decarboxylase: DTQ13_04155.
  Heme <=> Heme O. Heme + H2O + trans,trans-Farnesyl diphosphate <=> Heme O + Diphosphate (R07411, EC 2.5.1.141). Catalysed by heme o synthase: DTQ13_07710.
  3-Phospho-D-glycerate <=> 3-Phospho-D-glyceroyl phosphate. ATP + 3-Phospho-D-glycerate <=> ADP + 3-Phospho-D-glyceroyl phosphate (R01512, EC 2.7.2.3). Catalysed by phosphoglycerate kinase: pgk (DTQ13_02780).
  3-Phospho-D-glycerate <=> 3-Phosphonooxypyruvate. 3-Phospho-D-glycerate + NAD+ <=> 3-Phosphonooxypyruvate + NADH + H+ (R01513, EC 1.1.1.95). Catalysed by D-3-phosphoglycerate dehydrogenase / 2-oxoglutarate reductase: DTQ13_08125.
  L-Serine <=> Pyruvate. L-Serine <=> Pyruvate + Ammonia (R00220, EC 4.3.1.17, 4.3.1.19). Catalysed by L-serine dehydratase: DTQ13_05795; threonine dehydratase: DTQ13_01795.
  L-Serine <=> O-Phospho-L-serine. O-Phospho-L-serine + H2O <=> L-Serine + Orthophosphate (R00582, EC 3.1.3.3). Catalysed by phosphoserine phosphatase: serB (DTQ13_04365).
  O-Phospho-L-serine <=> 3-Phosphonooxypyruvate. O-Phospho-L-serine + 2-Oxoglutarate <=> 3-Phosphonooxypyruvate + L-Glutamate (R04173, EC 2.6.1.52). Catalysed by phosphoserine aminotransferase: DTQ13_03335.
  L-Cystathionine <=> L-Homocysteine. L-Cystathionine + H2O <=> L-Homocysteine + Ammonia + Pyruvate (R01286, EC 4.4.1.13). Catalysed by cysteine-S-conjugate beta-lyase: metC (DTQ13_08115).
  2-(2'-Methylthio)ethylmalic acid <=> 3-(2'-Methylthio)ethylmalic acid (R08620, EC 4.2.1.170). Catalysed by 3-isopropylmalate/(R)-2-methylmalate dehydratase large subunit: leuC.
  2-Oxo-5-methylthiopentanoic acid <=> Homomethionine. 2-Oxo-5-methylthiopentanoic acid + L-Amino acid <=> Homomethionine + 2-Oxo acid (R08622, EC 2.6.1.-). Catalysed by branched-chain amino acid aminotransferase: DTQ13_02980.
  L-Homocysteine <=> L-Methionine. 5-Methyltetrahydropteroyltri-L-glutamate + L-Homocysteine <=> Tetrahydropteroyltri-L-glutamate + L-Methionine (R04405, EC 2.1.1.14). Catalysed by 5-methyltetrahydropteroyltriglutamate--homocysteine methyltransferase: DTQ13_03115.
  D-Glycerate <=> 2-Phospho-D-glycerate. D-Glycerate + ATP <=> 2-Phospho-D-glycerate + ADP (R08572, EC 2.7.1.165). Catalysed by glycerate 2-kinase: DTQ13_06005.
  2-Phospho-D-glycerate <=> Phosphoenolpyruvate. 2-Phospho-D-glycerate <=> Phosphoenolpyruvate + H2O (R00658, EC 4.2.1.11). Catalysed by enolase 1/2/3: DTQ13_08265.
  2-Phospho-D-glycerate <=> 3-Phospho-D-glycerate (R01518, EC 5.4.2.11). Catalysed by 2,3-bisphosphoglycerate-dependent phosphoglycerate mutase: DTQ13_06975, DTQ13_08900.
  Ammonia <=> L-Glutamine. L-Glutamine + H2O <=> L-Glutamate + Ammonia (R00256, EC 3.5.1.2, 6.3.5.5). Catalysed by carbamoyl-phosphate synthase large subunit: DTQ13_01785; carbamoyl-phosphate synthase small subunit: DTQ13_01780; phosphoribosylformylglycinamidine synthase subunit PurQ / glutaminase: DTQ13_08385.
  L-Proline <=> (S)-1-Pyrroline-5-carboxylate. L-Proline + NAD+ <=> (S)-1-Pyrroline-5-carboxylate + NADH + H+ (R01248, EC 1.5.1.2). Catalysed by pyrroline-5-carboxylate reductase: DTQ13_04540.
  L-Proline <=> (S)-1-Pyrroline-5-carboxylate. L-Proline + NADP+ <=> (S)-1-Pyrroline-5-carboxylate + NADPH + H+ (R01251, EC 1.5.1.2). Catalysed by pyrroline-5-carboxylate reductase: DTQ13_04540.
  L-Proline <=> (S)-1-Pyrroline-5-carboxylate. L-Proline + Quinone <=> (S)-1-Pyrroline-5-carboxylate + Hydroquinone (R01253, EC 1.5.5.2). Catalysed by RHH-type transcriptional regulator, proline utilization regulon repressor / proline dehydrogenase / delta 1-pyrroline-5-carboxylate dehydrogenase: DTQ13_04865.
  Links Glycerol and Glycerone. Glycerol + NAD+ <=> Glycerone + NADH + H+ (R01034, EC 1.1.1.6). Catalysed by glycerol dehydrogenase: DTQ13_06940.
  CDP-diacylglycerol <=> Phosphatidylserine. CDP-diacylglycerol + L-Serine <=> CMP + Phosphatidylserine (R01800, EC 2.7.8.8). Catalysed by CDP-diacylglycerol---serine O-phosphatidyltransferase: DTQ13_01645.
  Phosphatidylserine <=> Phosphatidylethanolamine. Phosphatidylserine <=> Phosphatidylethanolamine + CO2 (R02055, EC 4.1.1.65). Catalysed by phosphatidylserine decarboxylase: DTQ13_01640.
  Phosphatidate <=> CDP-diacylglycerol. CTP + Phosphatidate <=> Diphosphate + CDP-diacylglycerol (R01799, EC 2.7.7.41). Catalysed by phosphatidate cytidylyltransferase: DTQ13_07475.
  Phosphatidate <=> 1-Acyl-sn-glycerol 3-phosphate. Phosphatidate + CoA <=> 1-Acyl-sn-glycerol 3-phosphate + Acyl-CoA (R02241, EC 2.3.1.51). Catalysed by 1-acyl-sn-glycerol-3-phosphate acyltransferase: DTQ13_01600.
  Phosphatidylethanolamine <=> Phosphatidyl-N-methylethanolamine. S-Adenosyl-L-methionine + Phosphatidylethanolamine <=> S-Adenosyl-L-homocysteine + Phosphatidyl-N-methylethanolamine (R02056, EC 2.1.1.17). Catalysed by phosphatidylethanolamine/phosphatidyl-N-methylethanolamine N-methyltransferase: DTQ13_07700.
  Phosphatidyl-N-methylethanolamine <=> Phosphatidyl-N-dimethylethanolamine. S-Adenosyl-L-methionine + Phosphatidyl-N-methylethanolamine <=> S-Adenosyl-L-homocysteine + Phosphatidyl-N-dimethylethanolamine (R03424, EC 2.1.1.71). Catalysed by phosphatidylethanolamine/phosphatidyl-N-methylethanolamine N-methyltransferase: DTQ13_07700.
  Phosphatidyl-N-dimethylethanolamine <=> Phosphatidylcholine. S-Adenosyl-L-methionine + Phosphatidyl-N-dimethylethanolamine <=> S-Adenosyl-L-homocysteine + Phosphatidylcholine (R01320, EC 2.1.1.71). Catalysed by phosphatidylethanolamine/phosphatidyl-N-methylethanolamine N-methyltransferase: DTQ13_07700.
  ADP <=> ATP. ATP + NDP <=> ADP + Nucleoside triphosphate (R00331, EC 2.7.4.6). Catalysed by nucleoside-diphosphate kinase: DTQ13_07960.
  L-Glutamate 5-semialdehyde <=> L-Glutamyl 5-phosphate. L-Glutamate 5-semialdehyde + Orthophosphate + NADP+ <=> L-Glutamyl 5-phosphate + NADPH + H+ (R03313, EC 1.2.1.41). Catalysed by glutamate-5-semialdehyde dehydrogenase: DTQ13_07010.
  N-Acetyl-L-glutamate 5-semialdehyde <=> N-Acetyl-L-glutamate 5-phosphate. N-Acetyl-L-glutamate 5-semialdehyde + Orthophosphate + NADP+ <=> N-Acetyl-L-glutamate 5-phosphate + NADPH + H+ (R03443, EC 1.2.1.38). Catalysed by N-acetyl-gamma-glutamyl-phosphate reductase: argC (DTQ13_03345).
  L-Ornithine <=> Putrescine. L-Ornithine <=> Putrescine + CO2 (R00670, EC 4.1.1.17). Catalysed by ornithine decarboxylase: DTQ13_06345.
  S-Adenosylmethioninamine + Putrescine <=> Spermidine. S-Adenosylmethioninamine + Putrescine <=> 5'-Methylthioadenosine + Spermidine (R01920, EC 2.5.1.16). Catalysed by spermidine synthase: DTQ13_04390.
  sn-Glycerol 3-phosphate <=> Glycerone phosphate. sn-Glycerol 3-phosphate + NAD+ <=> Glycerone phosphate + NADH + H+ (R00842, EC 1.1.1.94). Catalysed by glycerol-3-phosphate dehydrogenase (NAD(P)+): DTQ13_07780.
  sn-Glycerol 3-phosphate <=> Glycerone phosphate. sn-Glycerol 3-phosphate + NADP+ <=> Glycerone phosphate + NADPH + H+ (R00844, EC 1.1.1.94). Catalysed by glycerol-3-phosphate dehydrogenase (NAD(P)+): DTQ13_07780.
  sn-Glycerol 3-phosphate <=> 1-Acyl-sn-glycerol 3-phosphate. Acyl phosphate + sn-Glycerol 3-phosphate <=> 1-Acyl-sn-glycerol 3-phosphate + Orthophosphate (R12241, EC 2.3.1.275). Catalysed by acyl phosphate:glycerol-3-phosphate acyltransferase: plsY (DTQ13_06305).
  D-Ribulose 5-phosphate <=> D-Xylulose 5-phosphate (R01529, EC 5.1.3.1). Catalysed by ribulose-phosphate 3-epimerase: rpe (DTQ13_04825).
  2-Polyprenyl-6-methoxyphenol <=> 2-Polyprenyl-6-methoxy-1,4-benzoquinone. 2-Polyprenyl-6-methoxyphenol + Oxygen <=> 2-Polyprenyl-6-methoxy-1,4-benzoquinone + H2O (R08773, EC 1.14.13.-). Catalysed by 2-octaprenyl-6-methoxyphenol hydroxylase: DTQ13_02285.
  2-Polyprenyl-6-methoxy-1,4-benzoquinone <=> 2-Polyprenyl-3-methyl-6-methoxy-1,4-benzoquinone. 2-Polyprenyl-6-methoxy-1,4-benzoquinone + S-Adenosyl-L-methionine <=> 2-Polyprenyl-3-methyl-6-methoxy-1,4-benzoquinone + S-Adenosyl-L-homocysteine (R08774). Catalysed by demethylmenaquinone methyltransferase / 2-methoxy-6-polyprenyl-1,4-benzoquinol methylase: DTQ13_09160.
  D-Fructose 1,6-bisphosphate <=> Glycerone phosphate + D-Glyceraldehyde 3-phosphate (R01068, EC 4.1.2.13). Catalysed by fructose-bisphosphate aldolase, class II: DTQ13_03450.
  D-Glyceraldehyde 3-phosphate <=> Glycerone phosphate (R01015, EC 5.3.1.1). Catalysed by triosephosphate isomerase (TIM): tpiA (DTQ13_08290).
  D-Glyceraldehyde 3-phosphate <=> 3-Phospho-D-glyceroyl phosphate. D-Glyceraldehyde 3-phosphate + Orthophosphate + NAD+ <=> 3-Phospho-D-glyceroyl phosphate + NADH + H+ (R01061, EC 1.2.1.12). Catalysed by glyceraldehyde 3-phosphate dehydrogenase (phosphorylating): gap (DTQ13_02785).
  D-Glyceraldehyde 3-phosphate + D-Fructose 6-phosphate <=> D-Erythrose 4-phosphate + D-Xylulose 5-phosphate. D-Fructose 6-phosphate + D-Glyceraldehyde 3-phosphate <=> D-Erythrose 4-phosphate + D-Xylulose 5-phosphate (R01067, EC 2.2.1.1). Catalysed by transketolase: tkt (DTQ13_06890).
  D-Glyceraldehyde 3-phosphate + Sedoheptulose 7-phosphate <=> D-Xylulose 5-phosphate + D-Ribose 5-phosphate. Sedoheptulose 7-phosphate + D-Glyceraldehyde 3-phosphate <=> D-Ribose 5-phosphate + D-Xylulose 5-phosphate (R01641, EC 2.2.1.1). Catalysed by transketolase: tkt.
  D-Ribose 5-phosphate <=> 5-Phospho-alpha-D-ribose 1-diphosphate. ATP + D-Ribose 5-phosphate <=> AMP + 5-Phospho-alpha-D-ribose 1-diphosphate (R01049, EC 2.7.6.1). Catalysed by ribose-phosphate pyrophosphokinase: DTQ13_03995.
  D-Ribose 5-phosphate <=> D-Ribulose 5-phosphate (R01056, EC 5.3.1.6). Catalysed by ribose 5-phosphate isomerase A: DTQ13_06915.
  D-Glyceraldehyde 3-phosphate + Sedoheptulose 7-phosphate <=> D-Erythrose 4-phosphate + D-Fructose 6-phosphate. Sedoheptulose 7-phosphate + D-Glyceraldehyde 3-phosphate <=> D-Erythrose 4-phosphate + D-Fructose 6-phosphate (R08575, EC 2.2.1.2). Catalysed by transaldolase / glucose-6-phosphate isomerase: DTQ13_06895.
  D-Fructose 6-phosphate <=> D-Fructose 1,6-bisphosphate. D-Fructose 1,6-bisphosphate + H2O <=> D-Fructose 6-phosphate + Orthophosphate (R00762, EC 3.1.3.11). Catalysed by fructose-1,6-bisphosphatase II / sedoheptulose-1,7-bisphosphatase: glpX (DTQ13_05225).
  2-Oxoadipate <=> Glutaryl-CoA. 2-Oxoadipate + CoA + NAD+ <=> Glutaryl-CoA + CO2 + NADH + H+ (R01933, EC 1.2.1.-). Catalysed by dihydrolipoyl dehydrogenase: lpdA; 2-oxoglutarate dehydrogenase E2 component (dihydrolipoamide succinyltransferase): sucB.
  Indole <=> L-Tryptophan. L-Serine + Indole <=> L-Tryptophan + H2O (R00674, EC 4.2.1.20). Catalysed by tryptophan synthase alpha chain: DTQ13_05565; tryptophan synthase beta chain: trpB.
  S-Adenosyl-L-methionine <=> S-Adenosylmethioninamine. S-Adenosyl-L-methionine + H+ <=> S-Adenosylmethioninamine + CO2 (R00178, EC 4.1.1.50). Catalysed by S-adenosylmethionine decarboxylase: speD (DTQ13_04385).
  Prephenate <=> 3-(4-Hydroxyphenyl)pyruvate. Prephenate + NAD+ <=> 3-(4-Hydroxyphenyl)pyruvate + CO2 + NADH + H+ (R01728, EC 1.3.1.12). Catalysed by cyclohexadieny/prephenate dehydrogenase: DTQ13_08040.
  Isocitrate <=> 2-Oxoglutarate. Isocitrate + NAD+ <=> 2-Oxoglutarate + CO2 + NADH + H+ (R00709, EC 1.1.1.41). Catalysed by isocitrate dehydrogenase (NAD+): DTQ13_06985.
  (S)-Malate <=> Fumarate. (S)-Malate <=> Fumarate + H2O (R01082, EC 4.2.1.2). Catalysed by fumarate hydratase, class II: DTQ13_06625.
  alpha-D-Glucose 6-phosphate <=> beta-D-Glucose 6-phosphate (R02739, EC 5.3.1.9). Catalysed by transaldolase / glucose-6-phosphate isomerase: DTQ13_06895.
  beta-D-Glucose 6-phosphate <=> D-Glucono-1,5-lactone 6-phosphate. beta-D-Glucose 6-phosphate + NADP+ <=> D-Glucono-1,5-lactone 6-phosphate + NADPH + H+ (R02736, EC 1.1.1.363, 1.1.1.49). Catalysed by glucose-6-phosphate 1-dehydrogenase: zwf (DTQ13_00990).
  D-Glucono-1,5-lactone 6-phosphate <=> 6-Phospho-D-gluconate. D-Glucono-1,5-lactone 6-phosphate + H2O <=> 6-Phospho-D-gluconate (R02035, EC 3.1.1.31). Catalysed by 6-phosphogluconolactonase: pgl (DTQ13_06910); 6-phosphogluconolactonase: DTQ13_00595.
  6-Phospho-D-gluconate <=> D-Ribulose 5-phosphate. 6-Phospho-D-gluconate + NADP+ <=> D-Ribulose 5-phosphate + CO2 + NADPH + H+ (R01528, EC 1.1.1.44). Catalysed by 6-phosphogluconate dehydrogenase: gnd (DTQ13_06900).
  6-Phospho-D-gluconate <=> D-Ribulose 5-phosphate. 6-Phospho-D-gluconate + NAD+ <=> D-Ribulose 5-phosphate + CO2 + NADH + H+ (R10221, EC 1.1.1.343). Catalysed by 6-phosphogluconate dehydrogenase: gnd.
  beta-D-Glucose 6-phosphate <=> D-Glucono-1,5-lactone 6-phosphate. beta-D-Glucose 6-phosphate + NAD+ <=> D-Glucono-1,5-lactone 6-phosphate + NADH + H+ (R10907, EC 1.1.1.363). Catalysed by glucose-6-phosphate 1-dehydrogenase: zwf.
  alpha-D-Glucose 6-phosphate <=> beta-D-Fructose 6-phosphate (R02740, EC 5.3.1.9). Catalysed by transaldolase / glucose-6-phosphate isomerase: DTQ13_06895.
  alpha-D-Glucose 6-phosphate <=> D-Fructose 6-phosphate (R13199, EC 5.3.1.9). Catalysed by transaldolase / glucose-6-phosphate isomerase: DTQ13_06895.
  D-Glucose 6-phosphate <=> D-Glucose. ATP + D-Glucose <=> ADP + D-Glucose 6-phosphate (R00299, EC 2.7.1.2). Catalysed by glucokinase: glk (DTQ13_09110).
  D-Glucono-1,5-lactone <=> D-Gluconic acid. D-Glucono-1,5-lactone + H2O <=> D-Gluconic acid (R01519, EC 3.1.1.17). Catalysed by gluconolactonase: DTQ13_06970.
  D-Gluconic acid <=> 6-Phospho-D-gluconate. ATP + D-Gluconic acid <=> ADP + 6-Phospho-D-gluconate (R01737, EC 2.7.1.12). Catalysed by gluconokinase: DTQ13_06920.
  D-Glucose <=> D-Glucono-1,5-lactone. D-Glucose + Ubiquinone <=> D-Glucono-1,5-lactone + Ubiquinol (R06620, EC 1.1.5.2). Catalysed by quinoprotein glucose dehydrogenase: DTQ13_00290, DTQ13_00300, DTQ13_01555.
  D-Glucose 6-phosphate <=> D-Fructose 6-phosphate (R00771, EC 5.3.1.9). Catalysed by transaldolase / glucose-6-phosphate isomerase: DTQ13_06895.
  1D-myo-Inositol 3-phosphate <=> myo-Inositol. 1D-myo-Inositol 3-phosphate + H2O <=> myo-Inositol + Orthophosphate (R01187, EC 3.1.3.25). Catalysed by myo-inositol-1(or 4)-monophosphatase: DTQ13_00110, DTQ13_01455.
  L-Homoserine <=> O-Succinyl-L-homoserine. Succinyl-CoA + L-Homoserine <=> CoA + O-Succinyl-L-homoserine (R01777, EC 2.3.1.46). Catalysed by homoserine O-acetyltransferase/O-succinyltransferase: DTQ13_01355.
  L-Threonine <=> Glycine. L-Threonine <=> Glycine + Acetaldehyde (R00751, EC 4.1.2.48). Catalysed by threonine aldolase: DTQ13_05945.
  L-Threonine <=> 2-Oxobutanoate. L-Threonine <=> 2-Oxobutanoate + Ammonia (R00996, EC 4.3.1.19). Catalysed by threonine dehydratase: DTQ13_01795.
  Fe-coproporphyrin III <=> Coproporphyrin III. Fe-coproporphyrin III + 2 H+ <=> Coproporphyrin III + Fe2+ (R11329, EC 4.99.1.9). Catalysed by protoporphyrin/coproporphyrin ferrochelatase: DTQ13_05590.
  Aminofructose 6-phosphate <=> Iminoerythrose 4-phosphate. Aminofructose 6-phosphate + D-Ribose 5-phosphate <=> Iminoerythrose 4-phosphate + Sedoheptulose 7-phosphate (R06590, EC 2.2.1.1). Catalysed by transketolase: tkt.
  AMP <=> ADP. ATP + AMP <=> 2 ADP (R00127, EC 2.7.4.3). Catalysed by adenylate kinase: DTQ13_01925.
  IMP <=> 1-(5'-Phosphoribosyl)-5-formamido-4-imidazolecarboxamide. IMP + H2O <=> 1-(5'-Phosphoribosyl)-5-formamido-4-imidazolecarboxamide (R01127, EC 3.5.4.10). Catalysed by phosphoribosylaminoimidazolecarboxamide formyltransferase / IMP cyclohydrolase: DTQ13_02225.
  IMP <=> Xanthosine 5'-phosphate. IMP + NAD+ + H2O <=> Xanthosine 5'-phosphate + NADH + H+ (R01130, EC 1.1.1.205). Catalysed by IMP dehydrogenase: DTQ13_08210.
  Xanthosine 5'-phosphate <=> Xanthine. Xanthosine 5'-phosphate + Diphosphate <=> Xanthine + 5-Phospho-alpha-D-ribose 1-diphosphate (R02142, EC 2.4.2.22). Catalysed by xanthine phosphoribosyltransferase: DTQ13_01155.
  L-Asparagine <=> L-Aspartate. L-Asparagine + H2O <=> L-Aspartate + Ammonia (R00485, EC 3.5.1.1). Catalysed by L-asparaginase: DTQ13_06965.
  Sulfate <=> Adenylyl sulfate. ATP + Sulfate <=> Diphosphate + Adenylyl sulfate (R00529, EC 2.7.7.4). Catalysed by bifunctional enzyme CysN/CysC: cysC (DTQ13_05500); sulfate adenylyltransferase subunit 2: DTQ13_05495.
  Ethanol <=> Acetaldehyde. Ethanol + NADP+ <=> Acetaldehyde + NADPH + H+ (R00746, EC 1.1.1.2). Catalysed by alcohol dehydrogenase (NADP+): DTQ13_02730.
  Ethanol <=> Acetaldehyde. Ethanol + NAD+ <=> Acetaldehyde + NADH + H+ (R00754, EC 1.1.1.1). Catalysed by S-(hydroxymethyl)glutathione dehydrogenase / alcohol dehydrogenase: DTQ13_00205.
  5-Phosphoribosylamine <=> 5-Phospho-alpha-D-ribose 1-diphosphate. 5-Phosphoribosylamine + Diphosphate + L-Glutamate <=> L-Glutamine + 5-Phospho-alpha-D-ribose 1-diphosphate + H2O (R01072, EC 2.4.2.14). Catalysed by amidophosphoribosyltransferase: DTQ13_06620.
  L-Leucine <=> 4-Methyl-2-oxopentanoate. L-Leucine + 2-Oxoglutarate <=> 4-Methyl-2-oxopentanoate + L-Glutamate (R01090, EC 2.6.1.42). Catalysed by branched-chain amino acid aminotransferase: DTQ13_02980.
  alpha-D-Glucose <=> beta-D-Glucose (R01602, EC 5.1.3.3). Catalysed by aldose 1-epimerase: DTQ13_02295.
  beta-D-Glucose <=> beta-D-Glucose 6-phosphate. ATP + beta-D-Glucose <=> ADP + beta-D-Glucose 6-phosphate (R01600, EC 2.7.1.2). Catalysed by glucokinase: glk.
  Apo-[acyl-carrier protein] <=> Acyl-carrier protein. CoA + Apo-[acyl-carrier protein] <=> Adenosine 3',5'-bisphosphate + Acyl-carrier protein (R01625, EC 2.7.8.7). Catalysed by holo-[acyl-carrier protein] synthase: DTQ13_07440.
  alpha-D-Glucose <=> alpha-D-Glucose 6-phosphate. ATP + alpha-D-Glucose <=> ADP + alpha-D-Glucose 6-phosphate (R01786, EC 2.7.1.2). Catalysed by glucokinase: glk.
  N-Acetylornithine <=> N-Acetyl-L-glutamate 5-semialdehyde. N-Acetylornithine + 2-Oxoglutarate <=> N-Acetyl-L-glutamate 5-semialdehyde + L-Glutamate (R02283, EC 2.6.1.11). Catalysed by acetylornithine/N-succinyldiaminopimelate aminotransferase: DTQ13_03550.
  5-Phosphoribosylamine <=> 5'-Phosphoribosylglycinamide. ATP + 5-Phosphoribosylamine + Glycine <=> ADP + Orthophosphate + 5'-Phosphoribosylglycinamide (R04144, EC 6.3.4.13). Catalysed by phosphoribosylamine---glycine ligase: DTQ13_07090.
  5'-Phosphoribosylglycinamide <=> 5'-Phosphoribosyl-N-formylglycinamide. 10-Formyltetrahydrofolate + 5'-Phosphoribosylglycinamide <=> Tetrahydrofolate + 5'-Phosphoribosyl-N-formylglycinamide (R04325, EC 2.1.2.2). Catalysed by phosphoribosylglycinamide formyltransferase 1: DTQ13_07965.
  5'-Phosphoribosyl-N-formylglycinamide <=> 2-(Formamido)-N1-(5'-phosphoribosyl)acetamidine. ATP + 5'-Phosphoribosyl-N-formylglycinamide + L-Glutamine + H2O <=> ADP + Orthophosphate + 2-(Formamido)-N1-(5'-phosphoribosyl)acetamidine + L-Glutamate (R04463, EC 6.3.5.3). Catalysed by phosphoribosylformylglycinamidine synthase subunit PurS: DTQ13_08375; phosphoribosylformylglycinamidine synthase subunit PurQ / glutaminase: DTQ13_08385; phosphoribosylformylglycinamidine synthase subunit PurL: DTQ13_08390.
  2-(Formamido)-N1-(5'-phosphoribosyl)acetamidine <=> Aminoimidazole ribotide. ATP + 2-(Formamido)-N1-(5'-phosphoribosyl)acetamidine <=> ADP + Orthophosphate + Aminoimidazole ribotide (R04208, EC 6.3.3.1). Catalysed by phosphoribosylformylglycinamidine cyclo-ligase: DTQ13_07970.
  Aminoimidazole ribotide <=> 5-Carboxyamino-1-(5-phospho-D-ribosyl)imidazole. ATP + Aminoimidazole ribotide + HCO3- <=> ADP + Orthophosphate + 5-Carboxyamino-1-(5-phospho-D-ribosyl)imidazole (R07404, EC 6.3.4.18). Catalysed by 5-(carboxyamino)imidazole ribonucleotide synthase: DTQ13_09005.
  5-Carboxyamino-1-(5-phospho-D-ribosyl)imidazole <=> 1-(5-Phospho-D-ribosyl)-5-amino-4-imidazolecarboxylate (R07405, EC 5.4.99.18). Catalysed by 5-(carboxyamino)imidazole ribonucleotide mutase: purE (DTQ13_09010).
  1-(5-Phospho-D-ribosyl)-5-amino-4-imidazolecarboxylate <=> 1-(5'-Phosphoribosyl)-5-amino-4-(N-succinocarboxamide)-imidazole. ATP + 1-(5-Phospho-D-ribosyl)-5-amino-4-imidazolecarboxylate + L-Aspartate <=> ADP + Orthophosphate + 1-(5'-Phosphoribosyl)-5-amino-4-(N-succinocarboxamide)-imidazole (R04591, EC 6.3.2.6). Catalysed by phosphoribosylaminoimidazole-succinocarboxamide synthase: DTQ13_08370.
  1-(5'-Phosphoribosyl)-5-amino-4-(N-succinocarboxamide)-imidazole <=> 1-(5'-Phosphoribosyl)-5-amino-4-imidazolecarboxamide. 1-(5'-Phosphoribosyl)-5-amino-4-(N-succinocarboxamide)-imidazole <=> Fumarate + 1-(5'-Phosphoribosyl)-5-amino-4-imidazolecarboxamide (R04559, EC 4.3.2.2). Catalysed by adenylosuccinate lyase: DTQ13_08365.
  1-(5'-Phosphoribosyl)-5-amino-4-imidazolecarboxamide <=> 1-(5'-Phosphoribosyl)-5-formamido-4-imidazolecarboxamide. 10-Formyltetrahydrofolate + 1-(5'-Phosphoribosyl)-5-amino-4-imidazolecarboxamide <=> Tetrahydrofolate + 1-(5'-Phosphoribosyl)-5-formamido-4-imidazolecarboxamide (R04560, EC 2.1.2.3). Catalysed by phosphoribosylaminoimidazolecarboxamide formyltransferase / IMP cyclohydrolase: DTQ13_02225.
  2-Octaprenyl-6-methoxy-1,4-benzoquinone <=> 2-Octaprenyl-3-methyl-6-methoxy-1,4-benzoquinone. 2-Octaprenyl-6-methoxy-1,4-benzoquinone + S-Adenosyl-L-methionine <=> 2-Octaprenyl-3-methyl-6-methoxy-1,4-benzoquinone + S-Adenosyl-L-homocysteine (R04990). Catalysed by demethylmenaquinone methyltransferase / 2-methoxy-6-polyprenyl-1,4-benzoquinol methylase: DTQ13_09160.
  2-Octaprenyl-3-methyl-5-hydroxy-6-methoxy-1,4-benzoquinone <=> Ubiquinone-8. 2-Octaprenyl-3-methyl-5-hydroxy-6-methoxy-1,4-benzoquinone + S-Adenosyl-L-methionine <=> Ubiquinone-8 + S-Adenosyl-L-homocysteine (R05614, EC 2.1.1.64). Catalysed by 2-polyprenyl-6-hydroxyphenyl methylase / 3-demethylubiquinone-9 3-methyltransferase: DTQ13_00590.
  Diplopterol <=> Squalene. Squalene + H2O <=> Diplopterol (R07323, EC 4.2.1.129). Catalysed by squalene-hopene/tetraprenyl-beta-curcumene cyclase: shc (DTQ13_08075).
  UDP-glucose <=> D-Glucose 1-phosphate. UTP + D-Glucose 1-phosphate <=> Diphosphate + UDP-glucose (R00289, EC 2.7.7.9). Catalysed by UTP--glucose-1-phosphate uridylyltransferase: galU (DTQ13_00620).
  D-Fructose <=> D-Fructose 6-phosphate. ATP + D-Fructose <=> ADP + D-Fructose 6-phosphate (R00760, EC 2.7.1.4). Catalysed by fructokinase: DTQ13_04410.
  Enzyme N6-(dihydrolipoyl)lysine + NAD+ <=> Enzyme N6-(lipoyl)lysine + NADH + H+ (R07618, EC 1.8.1.4). Catalysed by dihydrolipoyl dehydrogenase: lpdA.

[Other genes on the map]
  DTQ13_00850: phosphate acyltransferase PlsX [K03621; EC 2.3.1.274]

Name of this pathway: Biosynthesis of secondary metabolites - Parasaccharibacter sp. TMW 2.1888
KEGG pathway parz01110

[Modules complete in this genome]
  Cysteine biosynthesis, serine => cysteine (M00021)
  Shikimate pathway, phosphoenolpyruvate + erythrose-4P => chorismate (M00022)
  Tryptophan biosynthesis, chorismate => tryptophan (M00023)
  Phenylalanine biosynthesis, chorismate => phenylpyruvate => phenylalanine (M00024)
  Histidine biosynthesis, PRPP => histidine (M00026)
  Tyrosine biosynthesis, chorismate => arogenate => tyrosine (M00040)
  Threonine biosynthesis, aspartate => homoserine => threonine (M00018)
  Leucine biosynthesis, 2-oxoisovalerate => 2-oxoisocaproate (M00432)
  dTDP-L-Rha biosynthesis, Glc-1P => dTDP-L-Rha (M00793)
